One subsystem of 156976.3 (emmamglass/ProbioticsAndWomensHealth), a genome-scale metabolic model of Corynebacterium riegelii: 7 reactions and 12 genes.
The model file names no subsystems; reactions are grouped by the subsystem or pathway that their identifiers have in BiGG, VMH, KEGG or MetaCyc, so a group may be only a fragment of its pathway.
The model names genes by KEGG entries, such as plak:A1s21155_01840. These are probably homologs, not this organism's own genes.

1. thiosulfate:6-decylubiquinone oxidoreductase, EC 1.8.5.2
   Decylubiquinone + 2 H2S2O3 ⇌ Decylubiquinol + Tetrathionate  (cytosol)
   Genes: plak:A1s21155_01840

2. dimethyl sulfide:menaquinone oxidoreductase, EC 1.8.5.3
   Methyl sulfide + mql7 + H2O ⇌ DMSO + Menaquinol  (cytosol)
   Genes: cua:CU7111_0811 or cur:cu0826 or cmd:B841_04480

3. thiosulfate:cyanide sulfurtranserase, EC 2.8.1.1
   HCN + H2S2O3 ⇌ Thiocyanate + H+ + Sulfite  (cytosol)
   Genes: cgv:CGLAU_02650 or cuv:CUREI_10070

4. Sulfite Reductase (Ferredoxin), EC 1.8.7.1
   6 H+ + Sulfite + 6 Reducedferredoxin ⇌ 3 H2O + H2S + 6 Oxidizedferredoxin  (cytosol)
   Genes: cgv:CGLAU_11235

5. Phosphoadenylyl-Sulfate Reductase (Thioredoxin), EC 1.8.4.8
   3-phosphoadenylylsulfate + trdrd ⇌ Adenosine 3-5-bisphosphate + H+ + Sulfite + trdox  (cytosol)
   Genes: chm:B842_11760 or cuv:CUREI_10190

6. alkanesulfonate, reduced-FMN:oxygen oxidoreductase, EC 1.14.14.5
   Alkanesulfonate + O2 + FMNH2 ⇌ H2O + FMN + Sulfite + RCHO  (cytosol)
   Genes: pam:PANA_1376

7. 3'-Phospho-5'-Adenylyl Sulfate 3'-Phosphohydrolase, EC 3.1.3.7
   H2O + 3-phosphoadenylylsulfate → Phosphate + APS  (cytosol)
   Genes: cgv:CGLAU_03630 or cgv:CGLAU_07715

Subsystem: Sulfur metabolism